Lactobacillus salivarius strain AH4331 (Tjmoutinho/Lactobacillus), a genome-scale metabolic model of Ligilactobacillus salivarius: subsystems with one or two reactions
The model file names no subsystems; reactions are grouped by the subsystem or pathway that their identifiers have in BiGG, VMH, KEGG or MetaCyc, so a group may be only a fragment of its pathway.

- H2O + LacCer <-> Galactose + Glucocerebroside in the cytosol. beta-D-Galactosyl-1,4-beta-D-glucosylceramide galactohydrolase (EC 3.2.1.23), encoded by 1624__SBML_DOTCSBML_DOT__peg_._349.
- H2O + LacCer <-> beta D-Galactose + Glucocerebroside in the cytosol. beta-D-Galactosyl-1,4-beta-D-glucosylceramide galactohydrolase (EC 3.2.1.23), encoded by 1624__SBML_DOTCSBML_DOT__peg_._349.
Subsystem: Sphingolipid metabolism

- NADP + (S)-3-Hydroxybutyryl-CoA <-> NADPH + H+ + Acetoacetyl-CoA in the cytosol. (S)-3-Hydroxybutanoyl-CoA:NADP+ oxidoreductase (EC 1.1.1.157), encoded by 1624__SBML_DOTCSBML_DOT__peg_._83 or 1624__SBML_DOTCSBML_DOT__peg_._83.
- H+ + 4-Carboxymuconolactone -> CO2 + 3-oxoadipate-enol-lactone in the cytosol. 4-Carboxymuconolactone carboxy-lyase (EC 4.1.1.44), encoded by 1624__SBML_DOTCSBML_DOT__peg_._75.
Subsystem: Benzoate degradation

- H2O + NAD + trans-2-Methyl-5-isopropylhexa-2,5-dienal <-> NADH + 2 H+ + trans-2-Methyl-5-isopropylhexa-2,5-dienoic acid in the cytosol. trans-2-Methyl-5-isopropylhexa-2,5-dienal dehydrogenase (EC 1.2.1.-), encoded by 1624__SBML_DOTCSBML_DOT__peg_._282.
- H2O + NAD + cis-2-Methyl-5-isopropylhexa-2,5-dienal <-> NADH + 2 H+ + cis-2-Methyl-5-isopropylhexa-2,5-dienoic acid in the cytosol. cis-2-Methyl-5-isopropylhexa-2,5-dienal dehydrogenase (EC 1.2.1.-), encoded by 1624__SBML_DOTCSBML_DOT__peg_._282.
Subsystem: Limonene and pinene degradation

- S-Ribosylhomocysteine -> Homocysteine + 4-5-dihydroxy-2-3-pentanedione in the cytosol. S-ribosylhomocysteine lyase (EC 4.4.1.21), encoded by 1624__SBML_DOTCSBML_DOT__peg_._1232.
Subsystem: S-adenosyl-L-methionine cycle I

- Glycerol-3-phosphate + Ubiquinone-8 -> Glycerone-phosphate + Ubiquinol-8 in the cytosol. sn-glycerol 3-phosphate:ubiquinone-8 oxidoreductase (EC 1.1.5.3, 1.1.99.5), encoded by 1624__SBML_DOTCSBML_DOT__peg_._30.
- Glycerol-3-phosphate + 2-Demethylmenaquinone 8 -> Glycerone-phosphate + 2-Demethylmenaquinol 8 in the cytosol. anaerobic glycerol-3-phosphate dehydrogenase (EC 1.1.5.3, 1.1.99.5), encoded by 1624__SBML_DOTCSBML_DOT__peg_._30.
Subsystem: glycerol-3-phosphate to cytochrome bo oxidase electron transfer

- H2O + PPi -> 2 Phosphate + H+ in the cytosol. diphosphate phosphohydrolase (EC 3.6.1.1), encoded by 1624__SBML_DOTCSBML_DOT__peg_._875.
Subsystem: (aminomethyl)phosphonate degradation

- H2O + N-Acetyl-beta-alanine <-> Acetate + beta-Alanine in the cytosol. N-Acetyl-beta-alanine amidohydrolase (EC 3.5.1.21), encoded by 1624__SBML_DOTCSBML_DOT__peg_._1540.
- beta-Alanyl-CoA <-> NH3 + Acrylyl-CoA in the cytosol. beta-alanyl-CoA ammonia-lyase (acryloyl-CoA-forming) (EC 4.3.1.6), encoded by 1624__SBML_DOTCSBML_DOT__peg_._274.
Subsystem: beta-Alanine metabolism

- CTP + Ciliatine <-> PPi + H+ + CMPciliatine in the cytosol. CTP:ethanolamine-phosphate cytidylyltransferase (EC 2.7.7.14), encoded by 1624__SBML_DOTCSBML_DOT__peg_._479.
Subsystem: Phosphonate and phosphinate metabolism

- D-Mucic acid -> H2O + 5-Dehydro-4-deoxy-D-glucarate in the cytosol. galactarate hydro-lyase (5-dehydro-4-deoxy-D-glucarate-forming) (EC 4.2.1.42), encoded by 1624__SBML_DOTCSBML_DOT__peg_._1634.
- Phosphate + H+ + GDP-L-galactose <-> GDP + L-Galactose 1-phosphate in the cytosol. rxn07493 (EC 2.7.7.-, 2.7.7.69), encoded by 1624__SBML_DOTCSBML_DOT__peg_._740.
Subsystem: Ascorbate and aldarate metabolism

- NAD + 2-Deoxy-D-gluconate <-> NADH + H+ + 3-Dehydro-2-deoxy-D-gluconate in the cytosol. 2-deoxy-D-gluconate 3-dehydrogenase (EC 1.1.1.125), encoded by 1624__SBML_DOTCSBML_DOT__peg_._2093.
Subsystem: 2-deoxy-D-glucose 6-phosphate degradation

- H2O + Inositol 1-phosphate -> Phosphate + L-Inositol in the cytosol. 1D-myo-Inositol 1-phosphate phosphohydrolase (EC 3.1.3.25), encoded by 1624__SBML_DOTCSBML_DOT__peg_._686.
- H2O + Inositol 4-phosphate -> Phosphate + L-Inositol in the cytosol. 1D-myo-Inositol 4-phosphate phosphohydrolase (EC 3.1.3.25), encoded by 1624__SBML_DOTCSBML_DOT__peg_._686.
Subsystem: Inositol phosphate metabolism

- H2O + NAD + beta-Alanopine <-> NADH + Pyruvate + H+ + beta-Alanine in the cytosol. N-(D-1-carboxyethyl)-beta-alanine:NAD+ oxidoreductase (beta-alanine-forming) (EC 1.5.1.26), encoded by 1624__SBML_DOTCSBML_DOT__peg_._743.
Subsystem: pyruvate fermentation to opines

- H2O + 2 H+ + Citrulline <-> CO2 + NH3 + Ornithine in the cytosol. L-Citrulline N5-carbamoyldihydrolase (EC 3.5.1.20), encoded by 1624__SBML_DOTCSBML_DOT__peg_._2101 or 1624__SBML_DOTCSBML_DOT__peg_._496.
Subsystem: L-proline biosynthesis II (from arginine)

- UDP-N-acetyl-D-mannosamine + Undecaprenyl diphospho N-acetyl-glucosamine <-> UDP + N-Acetyl-beta-D-mannosaminyl-1,4-N-acetyl-D- glucosaminyldiphosphoundecaprenol in the cytosol. UDP-N-acetyl-D-mannosamine:N-acetyl-beta-D-glucosaminyldiphosphoundecaprenol beta-1,4-N-acetylmannosaminyltransferase (EC 2.4.1.187), encoded by 1624__SBML_DOTCSBML_DOT__peg_._1319.
Subsystem: poly(ribitol phosphate) wall teichoic acid biosynthesis I (B. subtilis)

- 2 Sucrose <-> D-Glucose + 1F-beta-D-Fructosylsucrose in the cytosol. sucrose:sucrose 1'-beta-D-fructosyltransferase (EC 2.4.1.99), encoded by 1624__SBML_DOTCSBML_DOT__peg_._1318 or 1624__SBML_DOTCSBML_DOT__peg_._1867.
Subsystem: fructan biosynthesis

- Glycerol [cytosol] <-> Glycerol [extracellular]. glycerol transport in/out via diffusion reversible, encoded by 1624__SBML_DOTCSBML_DOT__peg_._1711 or 1624__SBML_DOTCSBML_DOT__peg_._31 or 1624__SBML_DOTCSBML_DOT__peg_._442.
Subsystem: glycerol degradation I

- ATP + Dephospho-CoA <-> Adenine + 2'-(5''-triphosphoribosyl)-3'-dephospho-CoA in the cytosol. ATP:3'-dephospho-CoA 5-triphosphoribosyltransferase (EC 2.4.2.52, 2.7.8.25), encoded by 1624__SBML_DOTCSBML_DOT__peg_._626.
Subsystem: citrate lyase activation

- NADH + FMN + 2 H+ -> NAD + FMNH2 in the cytosol. FMNH2:NAD+ oxidoreductase (EC 1.5.1.-, 1.5.1.29, 1.5.1.39), encoded by 1624__SBML_DOTCSBML_DOT__peg_._1582.
Subsystem: Butirosin and neomycin biosynthesis

- L-Arginine + Glyceraldehyde3-phosphate <-> Phosphate + H+ + L-N2-(2-Carboxyethyl)arginine in the cytosol. rxn03762 (EC 2.5.1.66), encoded by 1624__SBML_DOTCSBML_DOT__peg_._314 or 1624__SBML_DOTCSBML_DOT__peg_._636.
Subsystem: Clavulanic acid biosynthesis

- ATP + Riboflavin <-> ADP + FMN + H+ in the cytosol. ATP:riboflavin 5'-phosphotransferase (EC 2.7.1.26), encoded by 1624__SBML_DOTCSBML_DOT__peg_._608 and 1624__SBML_DOTCSBML_DOT__peg_._608.
- ATP + FMN -> PPi + FAD in the cytosol. ATP:FMN adenylyltransferase (EC 2.7.7.2), encoded by 1624__SBML_DOTCSBML_DOT__peg_._608 and 1624__SBML_DOTCSBML_DOT__peg_._608.
Subsystem: Riboflavin metabolism

- H2O + Benzamide -> NH3 + Benzoate in the cytosol. Acylamide aminohydrolase (EC 3.5.1.4), encoded by 1624__SBML_DOTCSBML_DOT__peg_._1955.
- H2O + 4-Nitrophenyl phosphate -> Phosphate + PNP in the cytosol. 4-Nitrophenyl phosphate phosphohydrolase (EC 3.1.3.1, 3.1.3.2, 3.1.3.41), encoded by 1624__SBML_DOTCSBML_DOT__peg_._1381.
Subsystem: Aminobenzoate degradation

- NADP + 3-Hydroxybutanoyl-CoA <-> NADPH + 2 H+ + Acetoacetyl-CoA in the cytosol. (S)-3-Hydroxybutanoyl-CoA:NADP+ oxidoreductase (EC 1.1.1.157, 1.1.1.36), encoded by 1624__SBML_DOTCSBML_DOT__peg_._83.
Subsystem: acetyl-CoA fermentation to butanoate II

- H2O + Acetyl-CoA + Acetoacetyl-CoA -> CoA + H+ + HMG-CoA in the cytosol. acetyl-CoA:acetoacetyl-CoA C-acetyltransferase (thioester-hydrolysing, carboxymethyl-forming) (EC 2.3.3.10, 4.1.3.5), encoded by 1624__SBML_DOTCSBML_DOT__peg_._542.
Subsystem: Synthesis and degradation of ketone bodies

- CMP + 2 H+ + Plasmenylethanolamine <-> CDPethanolamine + 1-Alkenyl-2-acylglycerol in the cytosol. rxn07261 (EC 2.7.8.1), encoded by 1624__SBML_DOTCSBML_DOT__peg_._1108.
- CDPethanolamine + 1-Alkyl-2-acylglycerol <-> CMP + 2 H+ + 1-Alkyl-2-acylglycerophosphoethanolamine in the cytosol. CDPethanolamine:1-alkyl-2-acylglycerol ethanolaminephosphotransferase (EC 2.7.8.1), encoded by 1624__SBML_DOTCSBML_DOT__peg_._1108.
Subsystem: Ether lipid metabolism

- ATP + Lipoate <-> PPi + Lipoyl-AMP in the cytosol. ATP:lipoate adenylyltransferase (EC 2.7.7.63), encoded by 1624__SBML_DOTCSBML_DOT__peg_._120.
Subsystem: Lipoic acid metabolism

- UDP-galactose + Undecaprenylphosphate <-> UMP + alpha-D-Galactosyl-diphosphoundecaprenol in the cytosol. UDP galactose:undecaprenyl-phosphate galactose phosphotransferase (EC 2.7.8.6), encoded by 1624__SBML_DOTCSBML_DOT__peg_._1637.
Subsystem: succinoglycan biosynthesis

- H2O + NAD + 1-Hydroxy-2-naphthaldehyde <-> NADH + 2 H+ + 1-Hydroxy-2-naphthoate in the cytosol. rxn03921 (EC 1.2.1.-), encoded by 1624__SBML_DOTCSBML_DOT__peg_._282.
- H2O + NAD + o-Formylbenzoic acid <-> NADH + 2 H+ + Phthalate in the cytosol. 2-formylbenzoate:NAD+ oxidoreductase (EC 1.2.1.78), encoded by 1624__SBML_DOTCSBML_DOT__peg_._282.
Subsystem: Polycyclic aromatic hydrocarbon degradation

- 2-Oxo-6-aminocaproate -> H2O + H+ + delta1-Piperideine-2-carboxylate in the cytosol. 6-Amino-2-oxohexanoate cyclation, no gene assigned.
- H2O + NADP + Lysopine <-> NADPH + Pyruvate + L-Lysine + H+ in the cytosol. N2-(D-1-carboxylethyl)-L-lysine:NADP+ oxidoreductase (L-lysine-forming) (EC 1.5.1.16), encoded by 1624__SBML_DOTCSBML_DOT__peg_._1321.
Subsystem: Lysine degradation

- NAD + trans-3-Chloro-2-propene-1-ol <-> NADH + H+ + 3-Chloroallyl aldehyde in the cytosol. trans-3-Chloro-2-propene-1-ol:NAD+ oxidoreductase (EC 1.1.1.1), encoded by 1624__SBML_DOTCSBML_DOT__peg_._1474 or 1624__SBML_DOTCSBML_DOT__peg_._1791 or 1624__SBML_DOTCSBML_DOT__peg_._1928 or 1624__SBML_DOTCSBML_DOT__peg_._2035.
- NAD + cis-3-Chloro-2-propene-1-ol <-> NADH + H+ + cis-3-Chloroallyl aldehyde in the cytosol. cis-3-Chloro-2-propene-1-ol:NAD+ oxidoreductase (EC 1.1.1.1), encoded by 1624__SBML_DOTCSBML_DOT__peg_._1474 or 1624__SBML_DOTCSBML_DOT__peg_._1791 or 1624__SBML_DOTCSBML_DOT__peg_._1928 or 1624__SBML_DOTCSBML_DOT__peg_._2035.
Subsystem: Chloroalkane and chloroalkene degradation

- S-Adenosyl-L-methionine + Apigenin <-> S-Adenosyl-homocysteine + H+ + Acacetin in the cytosol. S-Adenosyl-L-methionine:5,7,4'-trihydroxyflavone 4'-O-methyltransferase (EC 2.1.1.75), encoded by 1624__SBML_DOTCSBML_DOT__peg_._997.
Subsystem: Flavone and flavonol biosynthesis

- ACTN <-> (S)-Acetoin in the cytosol. (R)-Acetoin racemase (EC 5.1.2.4), encoded by 1624__SBML_DOTCSBML_DOT__peg_._2109.
Subsystem: Butanoate metabolism

- Isopentenyldiphosphate + Farnesyldiphosphate -> PPi + H+ + trans,trans,cis-Geranylgeranyl diphosphate in the cytosol. Farnesyl diphosphate:Isopentenyl diphosphate farnesyl cistransferase (EC 2.5.1.-), encoded by 1624__SBML_DOTCSBML_DOT__peg_._596.
Subsystem: rubber biosynthesis

- H2O + NADP + Nitrite <-> NADPH + H+ + Nitrate in the cytosol. nitrite:NADP+ oxidoreductase (EC 1.7.1.2, 1.7.1.3), encoded by 1624__SBML_DOTCSBML_DOT__peg_._1198.
Subsystem: Nitrogen metabolism

- DMAPP + Leachianone G <-> PPi + H+ + Sophoraflavanone G in the cytosol. dimethylallyl-diphosphate:leachianone-G 2''-dimethylallyltransferase (EC 2.5.1.71), encoded by 1624__SBML_DOTCSBML_DOT__peg_._587.
Subsystem: sophoraflavanone G biosynthesis

- NAD + Galactitol 1-phosphate <-> NADH + L-Tagatose 6-phosphate in the cytosol. galactitol-1-phosphate:NAD+ oxidoreductase (EC 1.1.1.251), encoded by 1624__SBML_DOTCSBML_DOT__peg_._1975 or 1624__SBML_DOTCSBML_DOT__peg_._1976.
Subsystem: galactitol degradation

- Phosphoenolpyruvate + Glycerone <-> Pyruvate + Glycerone-phosphate in the cytosol. Phosphoenolpyruvate:glycerone phosphotransferase (EC 2.7.1.121), encoded by 1624__SBML_DOTCSBML_DOT__peg_._1712 or 1624__SBML_DOTCSBML_DOT__peg_._1712 or 1624__SBML_DOTCSBML_DOT__peg_._1713 or 1624__SBML_DOTCSBML_DOT__peg_._1714.
Subsystem: glycerol degradation V

- NAD + 6-Phospho-D-gluconate <-> NADH + CO2 + D-Ribulose5-phosphate in the cytosol. rxn11040 (EC 1.1.1.343, 1.1.1.44), encoded by 1624__SBML_DOTCSBML_DOT__peg_._679.
Subsystem: heterolactic fermentation

- ADP [cytosol] + Phosphate [cytosol] + 4 H+ [extracellular] <-> H2O [cytosol] + ATP [cytosol] + 3 H+ [cytosol]. F(1)-ATPase (EC 3.6.3.14, 7.1.2.2), encoded by 1624__SBML_DOTCSBML_DOT__peg_._630 and 1624__SBML_DOTCSBML_DOT__peg_._631 and 1624__SBML_DOTCSBML_DOT__peg_._632 and 1624__SBML_DOTCSBML_DOT__peg_._633 and 1624__SBML_DOTCSBML_DOT__peg_._634.
Subsystem: ATP biosynthesis

- L-Malate <-> H2O + Fumarate in the cytosol. (S)-malate hydro-lyase (fumarate-forming) (EC 4.2.1.2), encoded by 1624__SBML_DOTCSBML_DOT__peg_._1386.
Subsystem: Citrate cycle (TCA cycle)

- CTP + KDO -> PPi + H+ + CMP-KDO in the cytosol. CTP:3-deoxy-D-manno-octulosonate cytidylyltransferase (EC 2.7.7.38), encoded by 1624__SBML_DOTCSBML_DOT__peg_._597.
Subsystem: Lipopolysaccharide biosynthesis

- D-Lactate + Ubiquinone-8 -> Pyruvate + Ubiquinol-8 in the cytosol. D-lactate dehydrogenase (EC 1.1.-.-, 1.1.2.4, 1.1.5.-), encoded by 1624__SBML_DOTCSBML_DOT__peg_._2128 or 1624__SBML_DOTCSBML_DOT__peg_._277.
Subsystem: superpathway of methylglyoxal degradation

- NADH + H+ + Ubiquinone-8 -> NAD + Ubiquinol-8 in the cytosol. dihydronicotinamide adenine dinucleotide-coenzyme Q reductase (EC 1.6.5.2, 1.6.5.3, 1.6.5.9), encoded by 1624__SBML_DOTCSBML_DOT__peg_._1082 or 1624__SBML_DOTCSBML_DOT__peg_._1968 or 1624__SBML_DOTCSBML_DOT__peg_._81.
Subsystem: aerobic respiration I (cytochrome c)

- H2O + 3-Ketolactose <-> beta-D-Glucose + 3-Keto-beta-D-galactose in the cytosol. 3-Ketolactose galactohydrolase (EC 3.2.1.23), encoded by 1624__SBML_DOTCSBML_DOT__peg_._349.
Subsystem: lactose degradation II

- NAD + (Hydroxymethylphenyl)succinyl-CoA <-> NADH + H+ + Benzoylsuccinyl-CoA in the cytosol. (3S)-3-Hydroxyacyl-CoA:NAD+ oxidoreductase (EC 1.1.1.35), encoded by 1624__SBML_DOTCSBML_DOT__peg_._83.
Subsystem: Toluene degradation

- Isopenicillin N <-> Penicillin N in the cytosol. rxn02896 (EC 5.1.1.17), encoded by 1624__SBML_DOTCSBML_DOT__peg_._2020.
Subsystem: Penicillin and cephalosporin biosynthesis

- Violaxanthin <-> Neoxanthin in the cytosol. violaxanthin-neoxanthin isomerase (epoxide-opening) (EC 5.3.99.9), encoded by 1624__SBML_DOTCSBML_DOT__peg_._1312 or 1624__SBML_DOTCSBML_DOT__peg_._1575 or 1624__SBML_DOTCSBML_DOT__peg_._1589 or 1624__SBML_DOTCSBML_DOT__peg_._1770.
- 9'-cis-Neoxanthin <-> 9-cis-Violaxanthin in the cytosol. violaxanthin-neoxanthin isomerase (epoxide-opening) (EC 5.3.99.9), encoded by 1624__SBML_DOTCSBML_DOT__peg_._1312 or 1624__SBML_DOTCSBML_DOT__peg_._1575 or 1624__SBML_DOTCSBML_DOT__peg_._1589 or 1624__SBML_DOTCSBML_DOT__peg_._1770.
Subsystem: Carotenoid biosynthesis

- (Z)-Phenylacetaldehyde oxime <-> H2O + Benzyl cyanide in the cytosol. (Z)-phenylacetaldehyde-oxime hydro-lyase (EC 4.99.1.7), encoded by 1624__SBML_DOTCSBML_DOT__peg_._332.
Subsystem: Cyanoamino acid metabolism

- H2O + ATP + Selenide <-> Phosphate + AMP + 2 H+ + Selenophosphate in the cytosol. ATP:selenide, water phosphotransferase (EC 2.7.9.3), encoded by 1624__SBML_DOTCSBML_DOT__peg_._2030.
Subsystem: Selenocompound metabolism

- NADH + H+ + Chloral hydrate <-> H2O + NAD + Trichloroethanol in the cytosol. Trichloroethanol:NAD+ oxidoreductase (EC 1.1.1.1), encoded by 1624__SBML_DOTCSBML_DOT__peg_._1474 or 1624__SBML_DOTCSBML_DOT__peg_._1791 or 1624__SBML_DOTCSBML_DOT__peg_._1928 or 1624__SBML_DOTCSBML_DOT__peg_._2035.
Subsystem: Metabolism of xenobiotics by cytochrome P450

- CMP-N-acetylneuraminate + GM3 <-> CMP + H+ + GD3 in the cytosol. CMP-N-acetylneuraminate:alpha-N-acetylneuraminyl-2,3-beta-D-galactoside alpha-2,8-N-acetylneuraminyltransferase (EC 2.4.99.8), encoded by 1624__SBML_DOTCSBML_DOT__peg_._569.
- H2O + GM1 <-> Galactose + GM2 in the cytosol. D-Galactosyl-N-acetyl-D-galactosaminyl-(N-acetylneuraminyl)-D- galactosyl-D-glucosylceramide galactohydrolase (EC 3.2.1.23), encoded by 1624__SBML_DOTCSBML_DOT__peg_._349.
Subsystem: Glycosphingolipid biosynthesis - ganglio series

- Homocysteine + S-Methyl-L-methionine <-> 2 L-Methionine + H+ in the cytosol. S-methylmethionine homocysteine transmethylase (EC 2.1.1.10), encoded by 1624__SBML_DOTCSBML_DOT__peg_._1759.
Subsystem: L-methionine salvage from L-homocysteine

- NADPH + H+ + N2-Acetyl-L-aminoadipyl-delta-phosphate -> NADP + Phosphate + N2-Acetyl-L-aminoadipate semialdehyde in the cytosol. rxn04658 (EC 1.2.1.-), encoded by 1624__SBML_DOTCSBML_DOT__peg_._282.
Subsystem: L-lysine biosynthesis V

- PRPP + 5-FU <-> PPi + 5-Fluorouridine monophosphate in the cytosol. 5-fluorouridine monophosphate:diphosphate phospho-alpha-D-ribosyl-transferase (EC 2.4.2.10), encoded by 1624__SBML_DOTCSBML_DOT__peg_._701.
- H2O + H+ + 5'-Deoxy-5-fluorocytidine <-> NH3 + Doxifluridine in the cytosol. 5'-deoxy-5-fluorocytidine aminohydrolase (EC 3.5.4.5), encoded by 1624__SBML_DOTCSBML_DOT__peg_._566.
Subsystem: Drug metabolism - other enzymes

- H2O + Acrylamide -> NH3 + Acrylate in the cytosol. AMID5 (EC 3.5.1.4), encoded by 1624__SBML_DOTCSBML_DOT__peg_._1955.
Subsystem: Styrene degradation

- CO2 + 2-Oxobutyrate <-> H+ + Methyloxaloacetate in the cytosol. methyloxaloacetate carboxy-lyase (2-oxobutanoate-forming) (EC 4.1.1.3), encoded by 1624__SBML_DOTCSBML_DOT__peg_._718.
Subsystem: C5-Branched dibasic acid metabolism

- O2 + 2 p-hydroxyphenylpyruvate <-> 2 CO2 + 2 4-Hydroxyphenylacetate in the cytosol. 4-Hydroxyphenylpyruvate:oxygen oxidoreductase (decarboxylating) (EC 1.2.3.13), encoded by 1624__SBML_DOTCSBML_DOT__peg_._1437 or 1624__SBML_DOTCSBML_DOT__peg_._499.
- NAD + 3,4-Dihydroxyphenylethyleneglycol <-> NADH + H+ + 3,4-Dihydroxymandelaldehyde in the cytosol. 3,4-Dihydroxyphenylethyleneglycol:NAD+ oxidoreductase (EC 1.1.1.1), encoded by 1624__SBML_DOTCSBML_DOT__peg_._1474 or 1624__SBML_DOTCSBML_DOT__peg_._1791 or 1624__SBML_DOTCSBML_DOT__peg_._1928 or 1624__SBML_DOTCSBML_DOT__peg_._2035.
Subsystem: Tyrosine metabolism

- ATP + Sedoheptulose7-phosphate <-> ADP + H+ + Sedoheptulose 1,7-bisphosphate in the cytosol. ATP:Sedoheptulose 7-phosphate 1-phosphotransferase (EC 2.7.1.11), encoded by 1624__SBML_DOTCSBML_DOT__peg_._911 or (1624__SBML_DOTCSBML_DOT__peg_._1726 or 1624__SBML_DOTCSBML_DOT__peg_._492).
Subsystem: sedoheptulose bisphosphate bypass

- dTDP-4-amino-4,6-dideoxy-D-glucose <-> NH3 + dTDP-3-oxo-4,6-dideoxy-D-glucose in the cytosol. dTDP-4-amino-4,6-dideoxy-D-glucose ammonia-lyase(dTDP-3-oxo-4,6-dideoxy-D-glucose-forming) (EC 4.3.1.-), encoded by 1624__SBML_DOTCSBML_DOT__peg_._1330.
Subsystem: Polyketide sugar unit biosynthesis

- NADP + D-glucose-6-phosphate <-> NADPH + H+ + 6-phospho-D-glucono-1-5-lactone in the cytosol. D-glucose-6-phosphate:NADP+ 1-oxidoreductase (EC 1.1.1.363, 1.1.1.49), encoded by 1624__SBML_DOTCSBML_DOT__peg_._439.
Subsystem: pentose phosphate pathway (oxidative branch) I

- 3 S-Adenosyl-L-methionine <-> 4 H+ + 3 5-Methylthioadenosine + Nicotianamine in the cytosol. S-adenosyl-L-methionine:S-adenosyl-L-methionine 3-amino-3-carboxypropyltransferase (EC 2.5.1.43), encoded by 1624__SBML_DOTCSBML_DOT__peg_._1785.
Subsystem: 2'-deoxymugineic acid phytosiderophore biosynthesis

- D-Arabinonate <-> H2O + 2-Dehydro-3-deoxy-D-xylonate in the cytosol. D-Arabinonate hydro-lyase (EC 4.2.1.5), encoded by 1624__SBML_DOTCSBML_DOT__peg_._1725.
Subsystem: superpathway of pentose and pentitol degradation

- S-Adenosyl-homocysteine + H+ + BET -> S-Adenosyl-L-methionine + Dimethylglycine in the cytosol. S-adenosyl-L-methionine:N,N-dimethylglycine N-methyltransferase (EC 2.1.1.-, 2.1.1.157, 2.1.1.161), no gene assigned.
- S-Adenosyl-homocysteine + H+ + Dimethylglycine -> S-Adenosyl-L-methionine + Sarcosine in the cytosol. S-adenosyl-L-methionine:sarcosine N-methyltransferase (EC 2.1.1.-, 2.1.1.156, 2.1.1.157), no gene assigned.
Subsystem: glycine betaine biosynthesis IV (from glycine)

- NAD + CoA + 4MOP -> NADH + CO2 + Isovaleryl-CoA in the cytosol. 4-methyl-2-oxopentanoate:NAD+ oxidoreductase (CoA-mehtylpropanoylating) (EC 1.2.1.25), no gene assigned.
Subsystem: L-leucine degradation I

- NADP + 2 PPi + H+ + Supraene -> NADPH + 2 Farnesyldiphosphate in the cytosol. Squalene synthase (EC 2.5.1.21), no gene assigned.
Subsystem: superpathway of ergosterol biosynthesis I

- UDP-N-acetylglucosamine + Undecaprenylphosphate -> UMP + Undecaprenyl diphospho N-acetyl-glucosamine in the cytosol. UDP-N-acetyl-D-glucosamine:undecaprenyl-phosphate N-acetyl-D-glucosamine phosphotransferase (EC 2.7.8.33), no gene assigned.
Subsystem: enterobacterial common antigen biosynthesis

- NAD + CoA + 3MOP -> NADH + CO2 + 2-Methylbutyryl-CoA in the cytosol. (S)-3-methyl-2-oxopentanoate:NAD+ 2-oxidoreductase (CoA-methylbutanoylating) (EC 1.2.1.-, 1.2.1.25), no gene assigned.
Subsystem: L-isoleucine degradation I